One subsystem of SRR9220227.asm1 (Gibbons-Lab/2021_microbiome_course_data), a genome-scale metabolic model of an organism or community that the file does not name: 21 reactions and 14 genes.
The model file names no subsystems; reactions are grouped by the subsystem or pathway that their identifiers have in BiGG, VMH, KEGG or MetaCyc, so a group may be only a fragment of its pathway.

1. Betaine-aldehyde dehydrogenase, EC 1.2.1.8
   Betaine aldehyde + H2O + NADP+ => Glycine betaine + 2 H+ + NADPH  (cytosol)
   Genes: k141_501_58

2. Glycine betaine demethylase
   Glycine betaine + H2O + O2 => N,N-Dimethylglycine + Formaldehyde + Hydrogen peroxide  (cytosol)
   Genes: k141_6_61

3. Dimethylglycine dehydrogenase
   N,N-Dimethylglycine + H2O + NAD+ <=> Formaldehyde + H+ + NADH + Sarcosine  (cytosol)
   Genes: k141_249_98 and k141_570_84

4. Sarcosine oxidase  tetrahydrofolate dependent
   O2 + Sarcosine + 5,6,7,8-Tetrahydrofolate => Glycine + Hydrogen peroxide + 5,10-Methylenetetrahydrofolate  (cytosol)
   Genes: k141_798_1

5. CHOLINE-SULFATASE-RXN, EC 3.1.6.6
   Choline sulfate + H2O => Choline + H+ + Sulfate  (cytosol)
   Genes: k141_647_2

6. Creatinase
   Creatine cytosol + H2O => Sarcosine + Urea  (cytosol)
   Genes: k141_81_10

7. Carnitine 3 dehydrogenase
   L-Carnitine + NAD+ => 3 dehydrocarnitine + H+ + NADH  (cytosol)

8. 3 oxoacid CoA transferase  Succinyl CoA dehydrocarnitine
   3 dehydrocarnitine + Succinyl-CoA => 3 dehydrocarnitine coenzyme A + Succinate  (cytosol)
   Genes: k141_280_102 and k141_280_103

9. Glycine betaine CoA C acetyltransferase
   CoA + 3 dehydrocarnitine coenzyme A <=> Acetyl-CoA + Glycine betaine coenzyme A  (cytosol)
   Genes: k141_283_29

10. Glycine betaine CoA thioesterase
   Glycine betaine coenzyme A + H2O => CoA + Glycine betaine + H+  (cytosol)

11. Gamma glutamyl delta amino valeric acid hydrolase
   Gamma glutamyl gamma delta Aminovalerate acid + H2O => 5-Aminopentanoate + L-Glutamate  (cytosol)
   Genes: k141_40_60

12. Gamma glutamyl cadaverine synthase
   1,5-Diaminopentane + ATP + L-Glutamate => ADP + Gamma glutamyl cadaverine synthase + H+ + Phosphate  (cytosol)
   Genes: k141_40_61

13. Gamma glutamyl cadaverine oxidase
   Gamma glutamyl cadaverine synthase + H2O + O2 => Gamma glutamyl delta Aminopentanal + Hydrogen peroxide + Ammonium  (cytosol)
   Genes: k141_40_57

14. Gamma glutamyl delta aminovalerate dehydrogenase
   Gamma glutamyl delta Aminopentanal + H2O + NAD+ <=> Gamma glutamyl gamma delta Aminovalerate acid + 2 H+ + NADH  (cytosol)
   Genes: k141_40_58

15. Gamma glutamyl diaminopropane synthase
   1 3 Diaminopropane + ATP + L-Glutamate => ADP + Gamma glutamyl diaminopropane + H+ + Phosphate  (cytosol)
   Genes: k141_40_61

16. Gamma glutamyl diaminopropane oxidase
   Gamma glutamyl diaminopropane + H2O + O2 => Gamma glutamyl beta Aminopropion aldehyde + Hydrogen peroxide + Ammonium  (cytosol)
   Genes: k141_40_57

17. Gamma glutamyl beta aminopropionate dehydrogenase
   Gamma glutamyl beta Aminopropion aldehyde + H2O + NAD+ <=> Gamma glutamyl gamma beta Aminopropionate + 2 H+ + NADH  (cytosol)
   Genes: k141_40_58

18. Gamma glutamyl beta aminopropionic acid hydrolase
   Gamma glutamyl gamma beta Aminopropionate + H2O => Beta-Alanine + L-Glutamate  (cytosol)
   Genes: k141_40_60

19. Gamma glutamyl spermidine synthase
   ATP + L-Glutamate + Spermidine => ADP + Gamma glutamyl spermidine + H+ + Phosphate  (cytosol)
   Genes: k141_40_61

20. Gamma glutamyl spermidine oxidase
   Gamma glutamyl spermidine + H2O + O2 => 1 3 Diaminopropane + Gamma-glutamyl-gamma-butyraldehyde + Hydrogen peroxide  (cytosol)
   Genes: k141_40_57

21. Gamma glutamyl gamma aminobutyric acid dehydrogenase
   Gamma-glutamyl-gamma-butyraldehyde + H2O + NAD+ <=> Gamma-glutamyl-gamma aminobutyric acid + 2 H+ + NADH  (cytosol)
   Genes: k141_40_58

Subsystem: Alternate Carbon and Nitrogen source, Amines and Polyamines Metabolism